Inositol phosphate metabolism in Enterococcus faecalis B15725
Subsystem of AGORA2 Enterococcus faecalis B15725, a genome-scale metabolic model of Enterococcus faecalis B15725, version 2.01. It holds 3 reactions and 1 gene.

reaction | equation | compartment | EC | gene rule | PMID
MI1PP: Myo-Inositol 1-Phosphatase | H2O + 1D-myo-inositol 1-phosphate(2-) => myo-inositol + phosphate | cytosol | 3.1.3.25 | Q93_RS06980 | -
MI3PP: Myo-Inositol 3-Phosphatase | H2O + 1D-myo-inositol 3-phosphate(2-) => myo-inositol + phosphate | cytosol | 3.1.3.25 | Q93_RS06980 | -
MI4PP: Myo-Inositol 4-Phosphatase | H2O + 1D-myo-inositol 4-phosphate(2-) => myo-inositol + phosphate | cytosol | 3.1.3.25 | Q93_RS06980 | -